Biosynthesis of secondary metabolites - Brettanomyces bruxellensis (part 3 of 3)
KEGG pathway bbrx01110
Organism: Brettanomyces bruxellensis (Eukaryotes > Fungi > Ascomycetes > Pichiomycetes)
Projected from a reference pathway through KEGG orthologs, so not all of it need apply to this organism.

Further reactions
  D-Ribulose 5-phosphate <=> D-Xylulose 5-phosphate (R01529, EC 5.1.3.1). Catalysed by ribulose-phosphate 3-epimerase: RPE1 (BRETT_002036).
  4-Hydroxy-3-polyprenylbenzoate <=> 3,4-Dihydroxy-5-polyprenylbenzoate. 4-Hydroxy-3-polyprenylbenzoate + 2 Reduced [2Fe-2S] ferredoxin + Oxygen + 2 H+ <=> 3,4-Dihydroxy-5-polyprenylbenzoate + 2 Oxidized [2Fe-2S] ferredoxin + H2O (R08770, EC 1.14.15.45). Catalysed by 4-hydroxy-3-polyprenylbenzoate 5-hydroxylase / 2-methoxy-6-polyprenylphenol 4-hydroxylase: BRETT_002288.
  3,4-Dihydroxy-5-polyprenylbenzoate <=> 3-Methoxy-4-hydroxy-5-polyprenylbenzoate. 3,4-Dihydroxy-5-polyprenylbenzoate + S-Adenosyl-L-methionine <=> 3-Methoxy-4-hydroxy-5-polyprenylbenzoate + S-Adenosyl-L-homocysteine (R08771, EC 2.1.1.114). Catalysed by polyprenyldihydroxybenzoate methyltransferase / 3-demethylubiquinol 3-O-methyltransferase: BRETT_000434.
  3-Methoxy-4-hydroxy-5-polyprenylbenzoate <=> 2-Polyprenyl-6-methoxyphenol. 3-Methoxy-4-hydroxy-5-polyprenylbenzoate <=> 2-Polyprenyl-6-methoxyphenol + CO2 (R08772, EC 4.1.1.130). Catalysed by 4-hydroxy-3-methoxy-5-polyprenylbenzoate decarboxylase: BRETT_000819.
  2-Polyprenyl-6-methoxyphenol <=> 2-Polyprenyl-6-methoxy-1,4-benzoquinone. 2-Polyprenyl-6-methoxyphenol + Oxygen <=> 2-Polyprenyl-6-methoxy-1,4-benzoquinone + H2O (R08773, EC 1.14.13.-). Catalysed by 4-hydroxy-3-polyprenylbenzoate 5-hydroxylase / 2-methoxy-6-polyprenylphenol 4-hydroxylase: BRETT_002288.
  2-Polyprenyl-6-methoxy-1,4-benzoquinone <=> 2-Polyprenyl-3-methyl-6-methoxy-1,4-benzoquinone. 2-Polyprenyl-6-methoxy-1,4-benzoquinone + S-Adenosyl-L-methionine <=> 2-Polyprenyl-3-methyl-6-methoxy-1,4-benzoquinone + S-Adenosyl-L-homocysteine (R08774). Catalysed by 2-methoxy-6-polyprenyl-1,4-benzoquinol methylase: COQ5.
  2-Polyprenyl-3-methyl-6-methoxy-1,4-benzoquinone <=> 2-Polyprenyl-3-methyl-5-hydroxy-6-methoxy-1,4-benzoquinone. 2-Polyprenyl-3-methyl-6-methoxy-1,4-benzoquinone + Reduced acceptor + Oxygen <=> 2-Polyprenyl-3-methyl-5-hydroxy-6-methoxy-1,4-benzoquinone + Acceptor + H2O (R08775, EC 1.14.13.-). Catalysed by 3-demethoxyubiquinol 3-hydroxylase: BRETT_003952.
  2-Polyprenyl-3-methyl-5-hydroxy-6-methoxy-1,4-benzoquinone <=> Ubiquinone. 2-Polyprenyl-3-methyl-5-hydroxy-6-methoxy-1,4-benzoquinone + S-Adenosyl-L-methionine <=> Ubiquinone + S-Adenosyl-L-homocysteine (R08781, EC 2.1.1.64). Catalysed by polyprenyldihydroxybenzoate methyltransferase / 3-demethylubiquinol 3-O-methyltransferase: BRETT_000434.
  D-Fructose 6-phosphate <=> D-Fructose 1,6-bisphosphate. ATP + D-Fructose 6-phosphate <=> ADP + D-Fructose 1,6-bisphosphate (R00756, EC 2.7.1.11). Catalysed by 6-phosphofructokinase 1: BRETT_002021, PFK2 (BRETT_003956).
  D-Fructose 1,6-bisphosphate <=> Glycerone phosphate + D-Glyceraldehyde 3-phosphate (R01068, EC 4.1.2.13). Catalysed by fructose-bisphosphate aldolase, class II: FBA1 (BRETT_005135).
  D-Glyceraldehyde 3-phosphate <=> Glycerone phosphate (R01015, EC 5.3.1.1). Catalysed by triosephosphate isomerase (TIM): TPI1 (BRETT_001146).
  D-Glyceraldehyde 3-phosphate <=> 3-Phospho-D-glyceroyl phosphate. D-Glyceraldehyde 3-phosphate + Orthophosphate + NAD+ <=> 3-Phospho-D-glyceroyl phosphate + NADH + H+ (R01061, EC 1.2.1.12). Catalysed by glyceraldehyde 3-phosphate dehydrogenase (phosphorylating): BRETT_000994, BRETT_005094.
  D-Glyceraldehyde 3-phosphate + D-Fructose 6-phosphate <=> D-Erythrose 4-phosphate + D-Xylulose 5-phosphate. D-Fructose 6-phosphate + D-Glyceraldehyde 3-phosphate <=> D-Erythrose 4-phosphate + D-Xylulose 5-phosphate (R01067, EC 2.2.1.1). Catalysed by transketolase: TKL1 (BRETT_001308).
  D-Glyceraldehyde 3-phosphate + Sedoheptulose 7-phosphate <=> D-Xylulose 5-phosphate + D-Ribose 5-phosphate. Sedoheptulose 7-phosphate + D-Glyceraldehyde 3-phosphate <=> D-Ribose 5-phosphate + D-Xylulose 5-phosphate (R01641, EC 2.2.1.1). Catalysed by transketolase: TKL1.
  D-Ribose 5-phosphate <=> 5-Phospho-alpha-D-ribose 1-diphosphate. ATP + D-Ribose 5-phosphate <=> AMP + 5-Phospho-alpha-D-ribose 1-diphosphate (R01049, EC 2.7.6.1). Catalysed by ribose-phosphate pyrophosphokinase: PRS1_1 (BRETT_002410), PRS1_2 (BRETT_004351), PRS2 (BRETT_004399), BRETT_004882.
  D-Ribose 5-phosphate <=> D-Ribulose 5-phosphate (R01056, EC 5.3.1.6). Catalysed by ribose 5-phosphate isomerase A: BRETT_003740.
  D-Glyceraldehyde 3-phosphate + Sedoheptulose 7-phosphate <=> D-Erythrose 4-phosphate + D-Fructose 6-phosphate. Sedoheptulose 7-phosphate + D-Glyceraldehyde 3-phosphate <=> D-Erythrose 4-phosphate + D-Fructose 6-phosphate (R08575, EC 2.2.1.2). Catalysed by transaldolase: TAL1 (BRETT_003353).
  D-Fructose 6-phosphate <=> D-Fructose 1,6-bisphosphate. D-Fructose 1,6-bisphosphate + H2O <=> D-Fructose 6-phosphate + Orthophosphate (R00762, EC 3.1.3.11). Catalysed by fructose-1,6-bisphosphatase I: FBP1 (BRETT_003590).
  L-2-Aminoadipate <=> 2-Oxoadipate. L-2-Aminoadipate + 2-Oxoglutarate <=> 2-Oxoadipate + L-Glutamate (R01939, EC 2.6.1.39). Catalysed by aromatic amino acid aminotransferase I / 2-aminoadipate transaminase: BRETT_001037, BRETT_003919.
  2-Oxoadipate <=> Glutaryl-CoA. 2-Oxoadipate + CoA + NAD+ <=> Glutaryl-CoA + CO2 + NADH + H+ (R01933, EC 1.2.1.-). Catalysed by dihydrolipoyl dehydrogenase: LPD1; 2-oxoglutarate dehydrogenase E2 component (dihydrolipoamide succinyltransferase): KGD2.
  L-2-Aminoadipate <=> L-2-Aminoadipate adenylate. L-2-Aminoadipate + ATP <=> L-2-Aminoadipate adenylate + Diphosphate (R03098, EC 1.2.1.95). Catalysed by L-2-aminoadipate reductase: BRETT_005327.
  L-2-Aminoadipate adenylate <=> alpha-Aminoadipoyl-S-acyl enzyme. L-2-Aminoadipate adenylate + Holo-Lys2 <=> alpha-Aminoadipoyl-S-acyl enzyme + AMP (R04863, EC 1.2.1.95). Catalysed by L-2-aminoadipate reductase: BRETT_005327.
  alpha-Aminoadipoyl-S-acyl enzyme <=> L-2-Aminoadipate 6-semialdehyde. alpha-Aminoadipoyl-S-acyl enzyme + NADPH + H+ <=> L-2-Aminoadipate 6-semialdehyde + Holo-Lys2 + NADP+ (R04390, EC 1.2.1.95). Catalysed by L-2-aminoadipate reductase: BRETT_005327.
  N6-(L-1,3-Dicarboxypropyl)-L-lysine <=> L-Lysine. N6-(L-1,3-Dicarboxypropyl)-L-lysine + NAD+ + H2O <=> L-Lysine + 2-Oxoglutarate + NADH + H+ (R00715, EC 1.5.1.7). Catalysed by saccharopine dehydrogenase (NAD+, L-lysine forming): LYS1 (BRETT_000252).
  L-2-Aminoadipate 6-semialdehyde <=> N6-(L-1,3-Dicarboxypropyl)-L-lysine. N6-(L-1,3-Dicarboxypropyl)-L-lysine + NADP+ + H2O <=> L-Glutamate + L-2-Aminoadipate 6-semialdehyde + NADPH + H+ (R02315, EC 1.5.1.10). Catalysed by saccharopine dehydrogenase (NADP+, L-glutamate forming): LYS9 (BRETT_003666).
  Cephalosporin C <=> (7R)-7-(5-Carboxy-5-oxopentanoyl)aminocephalosporinate. Cephalosporin C + H2O + Oxygen <=> (7R)-7-(5-Carboxy-5-oxopentanoyl)aminocephalosporinate + Ammonia + Hydrogen peroxide (R07400, EC 1.4.3.3). Catalysed by D-amino-acid oxidase: BRETT_000075, BRETT_001651, BRETT_004892.
  S-Adenosyl-L-methionine <=> S-Adenosylmethioninamine. S-Adenosyl-L-methionine + H+ <=> S-Adenosylmethioninamine + CO2 (R00178, EC 4.1.1.50). Catalysed by S-adenosylmethionine decarboxylase: BRETT_001242.
  L-Arginine <=> Urea + L-Ornithine. L-Arginine + H2O <=> L-Ornithine + Urea (R00551, EC 3.5.3.1). Catalysed by arginase: BRETT_004617.
  Urea <=> Urea-1-carboxylate. ATP + Urea + HCO3- <=> ADP + Orthophosphate + Urea-1-carboxylate (R00774, EC 6.3.4.6). Catalysed by urea/guanidine carboxylase: BRETT_004561; urea carboxylase / allophanate hydrolase: DUR1 (BRETT_003123).
  Urea-1-carboxylate <=> CO2. Urea-1-carboxylate + H2O <=> 2 CO2 + 2 Ammonia (R00005, EC 3.5.1.54). Catalysed by urea carboxylase / allophanate hydrolase: DUR1.
  Prephenate <=> 3-(4-Hydroxyphenyl)pyruvate. Prephenate + NADP+ <=> 3-(4-Hydroxyphenyl)pyruvate + CO2 + NADPH + H+ (R01730, EC 1.3.1.13). Catalysed by prephenate dehydrogenase (NADP+): TYR1 (BRETT_004663).
  Isocitrate <=> 2-Oxoglutarate. Isocitrate + NAD+ <=> 2-Oxoglutarate + CO2 + NADH + H+ (R00709, EC 1.1.1.41). Catalysed by isocitrate dehydrogenase (NAD+): IDH1 (BRETT_000860), IDH2 (BRETT_005073).
  Isocitrate <=> Oxalosuccinate. Isocitrate + NADP+ <=> Oxalosuccinate + NADPH + H+ (R01899, EC 1.1.1.42). Catalysed by isocitrate dehydrogenase: IDP1_1 (BRETT_002318), IDP1_2 (BRETT_002661), IDP2 (BRETT_002662).
  Oxalosuccinate <=> 2-Oxoglutarate. Oxalosuccinate <=> 2-Oxoglutarate + CO2 (R00268, EC 1.1.1.42). Catalysed by isocitrate dehydrogenase: IDP1_1, IDP1_2, IDP2.
  (S)-Malate <=> Fumarate. (S)-Malate <=> Fumarate + H2O (R01082, EC 4.2.1.2). Catalysed by fumarate hydratase, class II: FUM1 (BRETT_003370).
  D-Glucose 1-phosphate <=> alpha-D-Glucose 6-phosphate (R00959, EC 5.4.2.2). Catalysed by phosphoglucomutase: BRETT_001283, PGM2 (BRETT_003117).
  alpha-D-Glucose 6-phosphate <=> beta-D-Glucose 6-phosphate (R02739, EC 5.1.3.15, 5.3.1.9). Catalysed by glucose-6-phosphate 1-epimerase: BRETT_002636; glucose-6-phosphate isomerase: PGI1 (BRETT_000367).
  beta-D-Glucose 6-phosphate <=> D-Glucono-1,5-lactone 6-phosphate. beta-D-Glucose 6-phosphate + NADP+ <=> D-Glucono-1,5-lactone 6-phosphate + NADPH + H+ (R02736, EC 1.1.1.363, 1.1.1.49). Catalysed by glucose-6-phosphate 1-dehydrogenase: BRETT_004405.
  D-Glucono-1,5-lactone 6-phosphate <=> 6-Phospho-D-gluconate. D-Glucono-1,5-lactone 6-phosphate + H2O <=> 6-Phospho-D-gluconate (R02035, EC 3.1.1.31). Catalysed by 6-phosphogluconolactonase: BRETT_001813, BRETT_002357.
  6-Phospho-D-gluconate <=> D-Ribulose 5-phosphate. 6-Phospho-D-gluconate + NADP+ <=> D-Ribulose 5-phosphate + CO2 + NADPH + H+ (R01528, EC 1.1.1.44). Catalysed by 6-phosphogluconate dehydrogenase: GND1 (BRETT_000438).
  6-Phospho-D-gluconate <=> D-Ribulose 5-phosphate. 6-Phospho-D-gluconate + NAD+ <=> D-Ribulose 5-phosphate + CO2 + NADH + H+ (R10221, EC 1.1.1.343). Catalysed by 6-phosphogluconate dehydrogenase: GND1.
  beta-D-Glucose 6-phosphate <=> D-Glucono-1,5-lactone 6-phosphate. beta-D-Glucose 6-phosphate + NAD+ <=> D-Glucono-1,5-lactone 6-phosphate + NADH + H+ (R10907, EC 1.1.1.363). Catalysed by glucose-6-phosphate 1-dehydrogenase: BRETT_004405.
  alpha-D-Glucose 6-phosphate <=> beta-D-Fructose 6-phosphate (R02740, EC 5.3.1.9). Catalysed by glucose-6-phosphate isomerase: PGI1.
  alpha-D-Glucose 6-phosphate <=> D-Fructose 6-phosphate (R13199, EC 5.3.1.9). Catalysed by glucose-6-phosphate isomerase: PGI1.
  D-Glucose 1-phosphate <=> D-Glucose 6-phosphate (R08639, EC 5.4.2.2). Catalysed by phosphoglucomutase: BRETT_001283, PGM2.
  D-Glucose 6-phosphate <=> D-Glucose. ATP + D-Glucose <=> ADP + D-Glucose 6-phosphate (R00299, EC 2.7.1.1). Catalysed by hexokinase: BRETT_003426, BRETT_003449, BRETT_004361, BRETT_004457.
  D-Gluconic acid <=> 6-Phospho-D-gluconate. ATP + D-Gluconic acid <=> ADP + 6-Phospho-D-gluconate (R01737, EC 2.7.1.12). Catalysed by gluconokinase: BRETT_000313.
  D-Glucose 6-phosphate <=> D-Fructose 6-phosphate (R00771, EC 5.3.1.9). Catalysed by glucose-6-phosphate isomerase: PGI1.
  D-Glucose 6-phosphate <=> 1D-myo-Inositol 3-phosphate (R07324, EC 5.5.1.4). Catalysed by myo-inositol-1-phosphate synthase: INO1 (BRETT_002955).
  Starch <=> D-Glucose 1-phosphate. Starch + Orthophosphate <=> Amylose + D-Glucose 1-phosphate (R02111, EC 2.4.1.1). Catalysed by glycogen phosphorylase: GPH1 (BRETT_000847); glycogen debranching enzyme: BRETT_000120.
  alpha,alpha-Trehalose <=> D-Glucose. alpha,alpha-Trehalose + H2O <=> 2 D-Glucose (R00010, EC 3.2.1.28). Catalysed by alpha,alpha-trehalase: BRETT_002541.
  L-Homoserine <=> O-Succinyl-L-homoserine. Succinyl-CoA + L-Homoserine <=> CoA + O-Succinyl-L-homoserine (R01777, EC 2.3.1.46). Catalysed by homoserine O-acetyltransferase/O-succinyltransferase: BRETT_001765.
  O-Succinyl-L-homoserine <=> Succinate + L-Cystathionine. O-Succinyl-L-homoserine + L-Cysteine <=> L-Cystathionine + Succinate (R03260, EC 2.5.1.48). Catalysed by cystathionine gamma-synthase: BRETT_005207.
  Succinate <=> Succinyl-CoA. GTP + Succinate + CoA <=> GDP + Orthophosphate + Succinyl-CoA (R00432, EC 6.2.1.4). Catalysed by succinyl-CoA synthetase alpha subunit: TCA8 (BRETT_000502); succinyl-CoA synthetase beta subunit: LSC2 (BRETT_005116).
  Succinate <=> Succinyl-CoA. ITP + Succinate + CoA <=> IDP + Orthophosphate + Succinyl-CoA (R00727, EC 6.2.1.4). Catalysed by succinyl-CoA synthetase alpha subunit: TCA8; succinyl-CoA synthetase beta subunit: LSC2.
  Succinate <=> Fumarate. Quinone + Succinate <=> Hydroquinone + Fumarate (R02164, EC 1.3.5.1). Catalysed by succinate dehydrogenase (ubiquinone) flavoprotein subunit: SDH1 (BRETT_002212); succinate dehydrogenase (ubiquinone) iron-sulfur subunit: SDH2 (BRETT_002718); succinate dehydrogenase (ubiquinone) cytochrome b560 subunit: BRETT_005204; succinate dehydrogenase (ubiquinone) membrane anchor subunit: BRETT_005020.
  L-Threonine <=> Glycine. L-Threonine <=> Glycine + Acetaldehyde (R00751, EC 4.1.2.48). Catalysed by threonine aldolase: GLY1 (BRETT_001749).
  L-Threonine <=> 2-Oxobutanoate. L-Threonine <=> 2-Oxobutanoate + Ammonia (R00996, EC 4.3.1.19). Catalysed by threonine dehydratase: ILV1.
  Fe-coproporphyrin III <=> Coproporphyrin III. Fe-coproporphyrin III + 2 H+ <=> Coproporphyrin III + Fe2+ (R11329, EC 4.99.1.9). Catalysed by protoporphyrin/coproporphyrin ferrochelatase: BRETT_003429.
  Aminofructose 6-phosphate <=> Iminoerythrose 4-phosphate. Aminofructose 6-phosphate + D-Ribose 5-phosphate <=> Iminoerythrose 4-phosphate + Sedoheptulose 7-phosphate (R06590, EC 2.2.1.1). Catalysed by transketolase: TKL1.
  Cadaverine <=> 5-Aminopentanal. Cadaverine + H2O + Oxygen <=> 5-Aminopentanal + Ammonia + Hydrogen peroxide (R06740, EC 1.4.3.21). Catalysed by primary-amine oxidase: BRETT_002808.
  AMP <=> ADP. ADP + H2O <=> AMP + Orthophosphate (R00122, EC 3.6.1.5). Catalysed by Golgi apyrase: BRETT_004858, BRETT_005021.
  AMP <=> ADP. ATP + AMP <=> 2 ADP (R00127, EC 2.7.4.3). Catalysed by adenylate kinase: ADK1 (BRETT_001656); adenylate kinase: BRETT_000412.
  AMP <=> IMP. AMP + H2O <=> IMP + Ammonia (R00181, EC 3.5.4.6). Catalysed by AMP deaminase: BRETT_000041.
  IMP <=> 1-(5'-Phosphoribosyl)-5-formamido-4-imidazolecarboxamide. IMP + H2O <=> 1-(5'-Phosphoribosyl)-5-formamido-4-imidazolecarboxamide (R01127, EC 3.5.4.10). Catalysed by phosphoribosylaminoimidazolecarboxamide formyltransferase / IMP cyclohydrolase: ADE17 (BRETT_004972).
  IMP <=> Xanthosine 5'-phosphate. IMP + NAD+ + H2O <=> Xanthosine 5'-phosphate + NADH + H+ (R01130, EC 1.1.1.205). Catalysed by IMP dehydrogenase: IMH3 (BRETT_004318).
  Xanthosine 5'-phosphate <=> Xanthine. Xanthosine 5'-phosphate + Diphosphate <=> Xanthine + 5-Phospho-alpha-D-ribose 1-diphosphate (R02142, EC 2.4.2.8). Catalysed by hypoxanthine phosphoribosyltransferase: HPT1 (BRETT_000498).
  Xanthosine <=> Xanthine. Xanthosine + Orthophosphate <=> Xanthine + alpha-D-Ribose 1-phosphate (R02297, EC 2.4.2.1). Catalysed by purine-nucleoside phosphorylase: BRETT_002321.
  AMP <=> ADP. Nucleoside triphosphate + AMP <=> NDP + ADP (R00333, EC 2.7.4.10). Catalysed by nucleoside-triphosphate--adenylate kinase: BRETT_001761.
  Sulfate <=> Adenylyl sulfate. ATP + Sulfate <=> Diphosphate + Adenylyl sulfate (R00529, EC 2.7.7.4). Catalysed by sulfate adenylyltransferase: BRETT_003009.
  L-Asparagine <=> L-Aspartate. ATP + L-Aspartate + L-Glutamine + H2O <=> AMP + Diphosphate + L-Asparagine + L-Glutamate (R00578, EC 6.3.5.4). Catalysed by asparagine synthase (glutamine-hydrolysing): ASN1 (BRETT_002570).
  N-Acetylornithine <=> L-Ornithine. N-Acetylornithine + H2O <=> Acetate + L-Ornithine (R00669, EC 3.5.1.16). Catalysed by acetylornithine deacetylase: BRETT_003480.
  Ethanol <=> Acetaldehyde. Ethanol + NADP+ <=> Acetaldehyde + NADPH + H+ (R00746, EC 1.1.1.2). Catalysed by alcohol dehydrogenase (NADP+): BRETT_000381, BRETT_003508, BRETT_003509, BRETT_003704.
  Ethanol <=> Acetaldehyde. Ethanol + NAD+ <=> Acetaldehyde + NADH + H+ (R00754, EC 1.1.1.1). Catalysed by S-(hydroxymethyl)glutathione dehydrogenase / alcohol dehydrogenase: FLD1 (BRETT_002290); alcohol dehydrogenase, propanol-preferring: ADH2 (BRETT_002078), ADH1 (BRETT_002433), ADH4 (BRETT_004292).
  5-Phosphoribosylamine <=> 5-Phospho-alpha-D-ribose 1-diphosphate. 5-Phosphoribosylamine + Diphosphate + L-Glutamate <=> L-Glutamine + 5-Phospho-alpha-D-ribose 1-diphosphate + H2O (R01072, EC 2.4.2.14). Catalysed by amidophosphoribosyltransferase: BRETT_001180.
  L-Leucine <=> 4-Methyl-2-oxopentanoate. L-Leucine + 2-Oxoglutarate <=> 4-Methyl-2-oxopentanoate + L-Glutamate (R01090, EC 2.6.1.42). Catalysed by branched-chain amino acid aminotransferase: BAT1.
  Butanoyl-CoA <=> Crotonoyl-CoA. Butanoyl-CoA + FAD <=> FADH2 + Crotonoyl-CoA (R01175, EC 1.3.3.6). Catalysed by acyl-CoA oxidase: BRETT_002165.
  beta-D-Glucose <=> beta-D-Glucose 6-phosphate. ATP + beta-D-Glucose <=> ADP + beta-D-Glucose 6-phosphate (R01600, EC 2.7.1.1). Catalysed by hexokinase: BRETT_003426, BRETT_003449, BRETT_004361, BRETT_004457.
  alpha-D-Glucose <=> alpha-D-Glucose 6-phosphate. ATP + alpha-D-Glucose <=> ADP + alpha-D-Glucose 6-phosphate (R01786, EC 2.7.1.1). Catalysed by hexokinase: BRETT_003426, BRETT_003449, BRETT_004361, BRETT_004457.
  Homoisocitrate <=> 2-Oxoadipate. Homoisocitrate + NAD+ <=> 2-Oxoadipate + CO2 + NADH + H+ (R01934, EC 1.1.1.87). Catalysed by homoisocitrate dehydrogenase: LYS12 (BRETT_002820).
  2-Hexaprenyl-3-methyl-5-hydroxy-6-methoxy-1,4-benzoquinone <=> Ubiquinone-6. 2-Hexaprenyl-3-methyl-5-hydroxy-6-methoxy-1,4-benzoquinone + S-Adenosyl-L-methionine <=> Ubiquinone-6 + S-Adenosyl-L-homocysteine (R02175, EC 2.1.1.64). Catalysed by polyprenyldihydroxybenzoate methyltransferase / 3-demethylubiquinol 3-O-methyltransferase: BRETT_000434.
  N-Acetylornithine <=> N-Acetyl-L-glutamate 5-semialdehyde. N-Acetylornithine + 2-Oxoglutarate <=> N-Acetyl-L-glutamate 5-semialdehyde + L-Glutamate (R02283, EC 2.6.1.11). Catalysed by acetylornithine aminotransferase: ARG8 (BRETT_001605).
  Prunasin <=> Mandelonitrile. Prunasin + H2O <=> Mandelonitrile + D-Glucose (R02558, EC 3.2.1.21). Catalysed by beta-glucosidase: BRETT_004060.
  (R,R)-Butane-2,3-diol <=> (R)-Acetoin. (R,R)-Butane-2,3-diol + NAD+ <=> (R)-Acetoin + NADH + H+ (R02946, EC 1.1.1.4). Catalysed by (R,R)-butanediol dehydrogenase / meso-butanediol dehydrogenase / diacetyl reductase: BRETT_000759, BRETT_000762.
  Prunasin <=> Amygdalin. Prunasin + D-Glucose <=> Amygdalin + H2O (R02985, EC 3.2.1.21). Catalysed by beta-glucosidase: BRETT_004060.
  5-Phosphoribosylamine <=> 5'-Phosphoribosylglycinamide. ATP + 5-Phosphoribosylamine + Glycine <=> ADP + Orthophosphate + 5'-Phosphoribosylglycinamide (R04144, EC 6.3.4.13). Catalysed by phosphoribosylamine--glycine ligase / phosphoribosylformylglycinamidine cyclo-ligase: ADE1_2 (BRETT_001649).
  5'-Phosphoribosylglycinamide <=> 5'-Phosphoribosyl-N-formylglycinamide. 10-Formyltetrahydrofolate + 5'-Phosphoribosylglycinamide <=> Tetrahydrofolate + 5'-Phosphoribosyl-N-formylglycinamide (R04325, EC 2.1.2.2). Catalysed by phosphoribosylglycinamide formyltransferase: BRETT_003230.
  5'-Phosphoribosyl-N-formylglycinamide <=> 2-(Formamido)-N1-(5'-phosphoribosyl)acetamidine. ATP + 5'-Phosphoribosyl-N-formylglycinamide + L-Glutamine + H2O <=> ADP + Orthophosphate + 2-(Formamido)-N1-(5'-phosphoribosyl)acetamidine + L-Glutamate (R04463, EC 6.3.5.3). Catalysed by phosphoribosylformylglycinamidine synthase: ADE6 (BRETT_002297).
  2-(Formamido)-N1-(5'-phosphoribosyl)acetamidine <=> Aminoimidazole ribotide. ATP + 2-(Formamido)-N1-(5'-phosphoribosyl)acetamidine <=> ADP + Orthophosphate + Aminoimidazole ribotide (R04208, EC 6.3.3.1). Catalysed by phosphoribosylamine--glycine ligase / phosphoribosylformylglycinamidine cyclo-ligase: ADE1_2.
  1-(5-Phospho-D-ribosyl)-5-amino-4-imidazolecarboxylate <=> Aminoimidazole ribotide. 1-(5-Phospho-D-ribosyl)-5-amino-4-imidazolecarboxylate <=> Aminoimidazole ribotide + CO2 (R04209, EC 4.1.1.21). Catalysed by phosphoribosylaminoimidazole carboxylase: ADE2 (BRETT_003290).
  1-(5-Phospho-D-ribosyl)-5-amino-4-imidazolecarboxylate <=> 1-(5'-Phosphoribosyl)-5-amino-4-(N-succinocarboxamide)-imidazole. ATP + 1-(5-Phospho-D-ribosyl)-5-amino-4-imidazolecarboxylate + L-Aspartate <=> ADP + Orthophosphate + 1-(5'-Phosphoribosyl)-5-amino-4-(N-succinocarboxamide)-imidazole (R04591, EC 6.3.2.6). Catalysed by phosphoribosylaminoimidazole-succinocarboxamide synthase: ADE1_1 (BRETT_000271).
  1-(5'-Phosphoribosyl)-5-amino-4-(N-succinocarboxamide)-imidazole <=> 1-(5'-Phosphoribosyl)-5-amino-4-imidazolecarboxamide. 1-(5'-Phosphoribosyl)-5-amino-4-(N-succinocarboxamide)-imidazole <=> Fumarate + 1-(5'-Phosphoribosyl)-5-amino-4-imidazolecarboxamide (R04559, EC 4.3.2.2). Catalysed by adenylosuccinate lyase: ADE13 (BRETT_001523).
  1-(5'-Phosphoribosyl)-5-amino-4-imidazolecarboxamide <=> 1-(5'-Phosphoribosyl)-5-formamido-4-imidazolecarboxamide. 10-Formyltetrahydrofolate + 1-(5'-Phosphoribosyl)-5-amino-4-imidazolecarboxamide <=> Tetrahydrofolate + 1-(5'-Phosphoribosyl)-5-formamido-4-imidazolecarboxamide (R04560, EC 2.1.2.3). Catalysed by phosphoribosylaminoimidazolecarboxamide formyltransferase / IMP cyclohydrolase: ADE17.
  Homoisocitrate <=> (Z)-But-1-ene-1,2,4-tricarboxylate. Homoisocitrate <=> (Z)-But-1-ene-1,2,4-tricarboxylate + H2O (R04371, EC 4.2.1.36). Catalysed by homoaconitate hydratase: LYS4 (BRETT_004628).
  Lathosterol <=> 7-Dehydrocholesterol. Lathosterol + 2 Ferrocytochrome b5 + Oxygen + 2 H+ <=> 7-Dehydrocholesterol + 2 Ferricytochrome b5 + 2 H2O (R07215, EC 1.14.19.20). Catalysed by Delta7-sterol 5-desaturase: BRETT_003090.
  1,7-Dimethylxanthine <=> 1,7-Dimethyluric acid. 1,7-Dimethylxanthine + Oxygen + H2O <=> 1,7-Dimethyluric acid + Hydrogen peroxide (R07977, EC 1.17.3.2). Catalysed by xanthine dehydrogenase/oxidase: BRETT_001708.
  meso-2,3-Butanediol <=> (S)-Acetoin. meso-2,3-Butanediol + NAD+ <=> (S)-Acetoin + NADH + H+ (R10504, EC 1.1.1.-). Catalysed by (R,R)-butanediol dehydrogenase / meso-butanediol dehydrogenase / diacetyl reductase: BRETT_000759, BRETT_000762.
  Very-long-chain (3R)-3-hydroxyacyl-CoA <=> Very-long-chain 3-oxoacyl-CoA. Very-long-chain (3R)-3-hydroxyacyl-CoA + NADP+ <=> Very-long-chain 3-oxoacyl-CoA + NADPH + H+ (R10826, EC 1.1.1.330). Catalysed by 17beta-estradiol 17-dehydrogenase / very-long-chain 3-oxoacyl-CoA reductase: BRETT_002857.
  Very-long-chain (3R)-3-hydroxyacyl-CoA <=> Very-long-chain trans-2,3-dehydroacyl-CoA. Very-long-chain (3R)-3-hydroxyacyl-CoA <=> Very-long-chain trans-2,3-dehydroacyl-CoA + H2O (R10827, EC 4.2.1.134). Catalysed by very-long-chain (3R)-3-hydroxyacyl-CoA dehydratase: BRETT_001992.
  Very-long-chain trans-2,3-dehydroacyl-CoA <=> Very-long-chain acyl-CoA. Very-long-chain acyl-CoA + NADP+ <=> Very-long-chain trans-2,3-dehydroacyl-CoA + NADPH + H+ (R10828, EC 1.3.1.93). Catalysed by very-long-chain enoyl-CoA reductase: BRETT_001603.
  UDP-glucose <=> D-Glucose 1-phosphate. UTP + D-Glucose 1-phosphate <=> Diphosphate + UDP-glucose (R00289, EC 2.7.7.9). Catalysed by UTP--glucose-1-phosphate uridylyltransferase: UGP1_1 (BRETT_004368), UGP1_2 (BRETT_004369).
  UDP-glucose <=> Amylose. UDP-glucose + Amylose <=> UDP + Amylose (R00292, EC 2.4.1.11). Catalysed by glycogen synthase: GSY1 (BRETT_004833); glycogenin: BRETT_003333.
  D-Fructose <=> D-Fructose 6-phosphate. ATP + D-Fructose <=> ADP + D-Fructose 6-phosphate (R00760, EC 2.7.1.1). Catalysed by hexokinase: BRETT_003426, BRETT_003449, BRETT_004361, BRETT_004457.
  UDP-glucose <=> alpha,alpha'-Trehalose 6-phosphate. UDP-glucose + alpha-D-Glucose 6-phosphate <=> UDP + alpha,alpha'-Trehalose 6-phosphate (R02737, EC 2.4.1.15). Catalysed by trehalose 6-phosphate synthase: TPS1 (BRETT_000353); trehalose 6-phosphate synthase/phosphatase: BRETT_003035.
  alpha,alpha'-Trehalose 6-phosphate <=> alpha,alpha-Trehalose. alpha,alpha'-Trehalose 6-phosphate + H2O <=> alpha,alpha-Trehalose + Orthophosphate (R02778, EC 3.1.3.12). Catalysed by trehalose 6-phosphate synthase/phosphatase: BRETT_003035.
  Episterol + 2 Ferrocytochrome b5 + Oxygen + 2 H+ <=> 5,7,24(28)-Ergostatrienol + 2 Ferricytochrome b5 + 2 H2O (R07505). Catalysed by Delta7-sterol 5-desaturase: BRETT_003090.
  Enzyme N6-(dihydrolipoyl)lysine + NAD+ <=> Enzyme N6-(lipoyl)lysine + NADH + H+ (R07618, EC 1.8.1.4). Catalysed by dihydrolipoyl dehydrogenase: LPD1.

Other genes on the map
  BRETT_001567: uncharacterized protein [K01568; EC 4.1.1.1]
  BRETT_003682: uncharacterized protein [K19200]
  BRETT_001493: uncharacterized protein [K20247; EC 4.4.1.36]
  BRETT_003024: uncharacterized protein [K22337]

Modules complete in this genome
  Valine/isoleucine biosynthesis, pyruvate => valine / 2-oxobutanoate => isoleucine (M00019)
  Shikimate pathway, phosphoenolpyruvate + erythrose-4P => chorismate (M00022)
  Tryptophan biosynthesis, chorismate => tryptophan (M00023)
  Phenylalanine biosynthesis, chorismate => phenylpyruvate => phenylalanine (M00024)
  C10-C20 isoprenoid biosynthesis, non-plant eukaryotes (M00367)
  Glyoxylate cycle (M00012)
  Threonine biosynthesis, aspartate => homoserine => threonine (M00018)
  C5 isoprenoid biosynthesis, mevalonate pathway (M00095)
  Leucine biosynthesis, 2-oxoisovalerate => 2-oxoisocaproate (M00432)
  Heme biosynthesis, animals and fungi, glycine => heme (M00868)
